iMM1415 (ImNotaGit/MTA): Lysine Metabolism
Organism: Mus musculus
22 reactions and 31 genes.

- 2 Oxoadipate C6H6O5 + CoA + NAD+ → CO2 + Glutaryl-CoA mitochondria + NADH in the mitochondrion. 2-Oxoadipate:lipoamde 2-oxidoreductase(decarboxylating and acceptor-succinylating) (mitochondria) (EC 1.2.1.52, 1.2.4.2, 1.8.1.4), encoded by (Ogdh and (Dld and Pdhx) and Dlst) or (Ogdh and (Dld and Pdhx) and Dlst).
- H+ + H2O + 2,3,4,5-Tetrahydropyridine-2-carboxylate → L 2 Aminoadipate 6 semialdehyde C6H11NO3 in the cytosol. AAPSAS (EC 1.2.1.31, 1.4.1.18), no gene assigned.
- L 2 Aminoadipate 6 semialdehyde C6H11NO3 + H2O + NAD+ → L 2 Aminoadipate C6H10NO4 + 2 H+ + NADH in the cytosol. L-aminoadipate-semialdehyde dehydrogenase (NADH) (EC 1.2.1.31), no gene assigned.
- L 2 Aminoadipate C6H10NO4 [cytosol] + 2-Oxoglutarate [mitochondrion] ⇌ 2-Oxoglutarate [cytosol] + L 2 Aminoadipate C6H10NO4 [mitochondrion]. L-2-aminoadipate shuttle (cytosol/mitochondria), encoded by Slc25a21.
- L 2 Aminoadipate C6H10NO4 + 2-Oxoglutarate → 2 Oxoadipate C6H6O5 + L-Glutamate in the cytosol. 2 aminoadipate transaminase (EC 2.6.1.39), encoded by Aadat or Aadat.
- 4-Trimethylammoniobutanoate + 2-Oxoglutarate + O2 → CO2 + L-Carnitine + Succinate in the cytosol. 4-Trimethylammoniobutanoate,2-oxoglutarate:oxygen oxidoreductase (3-hydroxylating) (EC 1.14.11.1), encoded by Bbox1.
- 2-Oxoglutarate + O2 + Procollagen L-lysine → CO2 + Procollagen 5-hydroxy-L-lysine + Succinate in the cytosol. Procollagen-lysine 1, 2-oxoglutarate 5-dioxygenase (EC 1.14.11.4), encoded by Plod2 or Plod1 or Plod3 or Plod2.
- 2-Oxoglutarate + O2 + N6,N6,N6-Trimethyl-L-lysine → 3-Hydroxy-N6,N6,N6-trimethyl-L-lysine + CO2 + Succinate in the cytosol. Trimethyllysine dioxygenase (EC 1.14.11.8), encoded by Tmlhe.
- 3-Hydroxy-N6,N6,N6-trimethyl-L-lysine + H+ → 4-Trimethylammoniobutanal + Glycine in the cytosol. Glycine hydroxymethyltransferase (EC 4.1.2.-), encoded by Shmt1 or Shmt1.
- 4-Trimethylammoniobutanal + H2O + NAD+ → 4-Trimethylammoniobutanoate + 2 H+ + NADH in the cytosol. 4-trimethylaminobutyraldehyde dehydrogenase (EC 1.2.1.47), encoded by Aldh9a1.
- 3-Hydroxy-N6,N6,N6-trimethyl-L-lysine + H+ → 4-Trimethylammoniobutanal + Glycine in the mitochondrion. Glycine hydroxymethyltransferase, mitochondrial (EC 4.1.2.-), encoded by Shmt2.
- S-Adenosyl-L-methionine + Peptidyl-L-lysine → Histone N6-methyl-L-lysine + S-Adenosyl-L-homocysteine in the nucleus. Histone-lysine N-methyltransferase, nuclear, encoded by Ehmt2 or Dot1l or Suv39h2 or Suv39h1 or Kmt2c or Setd7 or Setdb2 or Setdb1 or Ehmt2 or Ehmt1 or Kmt2c or Kmt5a.
- Histone N6-methyl-L-lysine + S-Adenosyl-L-methionine → Protein N6,N6-dimethyl-L-lysine + S-Adenosyl-L-homocysteine in the nucleus. Histone-lysine N-methyltransferase, nuclear, encoded by Kmt5a or Dot1l or Setdb2 or Suv39h1 or Kmt2c or Setd7 or Ehmt2 or Setdb1 or Ehmt2 or Suv39h2 or Kmt2c or Ehmt1.
- Protein N6,N6-dimethyl-L-lysine + S-Adenosyl-L-methionine → Protein N6,N6,N6-trimethyl-L-lysine + S-Adenosyl-L-homocysteine in the nucleus. Histone-lysine N-methyltransferase, nuclear (EC 2.1.1.60), encoded by Kmt5a or Kmt2c or Setdb2 or Setd7 or Setdb1 or Dot1l or Ehmt2 or Suv39h1 or Ehmt2 or Suv39h2 or Kmt2c or Ehmt1.
- H2O + L-Lysine + O2 → 6-Amino-2-oxohexanoate + Hydrogen peroxide + Ammonium in the peroxisome. L-lysine oxidase, peroxisomal (EC 1.4.3.14), no gene assigned.
- 6-Amino-2-oxohexanoate → Delta1-Piperideine-2-carboxylate + H2O in the peroxisome. PPD2CSPp, no gene assigned.
- Delta1-Piperideine-2-carboxylate + H+ + NADH → L-pipecolic acid; piperidine-2-carboxylic acid + NAD+ in the peroxisome. Delta1-piperideine-2-carboxylate reductase, perixosomal (EC 1.5.1.1, 1.5.1.21), no gene assigned.
- L-pipecolic acid; piperidine-2-carboxylic acid + O2 → H+ + Hydrogen peroxide + 2,3,4,5-Tetrahydropyridine-2-carboxylate in the peroxisome. L-pipecolate oxidase, peroxisomal (EC 1.5.3.7), encoded by Pipox.
- Protein N6,N6,N6-trimethyl-L-lysine + H2O → Peptide sans lysine + N6,N6,N6-Trimethyl-L-lysine in the endoplasmic reticulum. Protein lysine peptidase (endoplasmic reticulum), encoded by Spcs3 and Spcs1 and Sec11c and Spcs2 and Sec11a.
- 2-Oxoglutarate + H+ + L-Lysine + NADPH → H2O + NADP+ + L Saccharopine C11H19N2O6 in the mitochondrion. Saccharopine dehydrogenase (NADP, L-lysine forming), mitochondrial (EC 1.5.1.8), encoded by Aass.
- H2O + NADP+ + L Saccharopine C11H19N2O6 → L 2 Aminoadipate 6 semialdehyde C6H11NO3 + L-Glutamate + H+ + NADPH in the mitochondrion. Saccharopine dehydrogenase (NAD, L-glutamate forming), mitochondrial (EC 1.5.1.10, 1.5.1.9), encoded by Aass.
- L 2 Aminoadipate 6 semialdehyde C6H11NO3 + H2O + NAD+ → L 2 Aminoadipate C6H10NO4 + 2 H+ + NADH in the mitochondrion. L-aminoadipate-semialdehyde dehydrogenase (NADH), mitochondrial (EC 1.2.1.31), no gene assigned.

Genes: Slc25a21, Ogdh, Dld, Pdhx, Dlst, Aadat, Bbox1, Shmt1, Shmt2, Pipox, Ehmt2, Dot1l, Suv39h2, Suv39h1, Kmt2c, Setd7, Setdb2, Setdb1, Ehmt1, Kmt5a, Plod2, Plod1, Plod3, Spcs3, Spcs1, Sec11c, Spcs2, Sec11a, Aass, Aldh9a1, Tmlhe